One subsystem of Gut microbiome atlas model msp_1403, a genome-scale metabolic model of Blautia sp. 2789STDY5834862 (metagenomic species pangenome msp_1403): 5 reactions.
The model file names no subsystems; reactions are grouped by the subsystem or pathway that their identifiers have in BiGG, VMH, KEGG or MetaCyc, so a group may be only a fragment of its pathway.

reaction | equation | compartment | EC | gene rule | PMID
ATP:selenide, water phosphotransferase | H2O + ATP + Selenide <-> Phosphate + AMP + 2 H+ + Selenophosphate | cytosol | 2.7.9.3 | - | -
Selenomethionine methanethiol-lyase (deaminating) | H2O + Selenomethionine <-> NH3 + 2-Oxobutyrate + Methaneselenol | cytosol | 4.4.1.11 | - | -
O-Succinyl-L-homoserine succinate-lyase (adding cysteine) | Selenocysteine + O-Succinylhomoserine <-> Succinate + H+ + Selenocystathionine | cytosol | 2.5.1.48 | - | -
Selenocystathionine L-homocysteine-lyase (deaminating) | H2O + Selenocystathionine -> NH3 + Pyruvate + Selenohomocysteine | cytosol | 4.4.1.8 | - | -
O-Phosphorylhomoserine succinate-lyase (adding cysteine) | Selenocysteine + O-Phosphorylhomoserine <-> Phosphate + H+ + Selenocystathionine | cytosol | 2.5.1.48 | - | -

Subsystem: Selenocompound metabolism